iXL608_Methylocystis bryophila (xinlia/GEM_iXL608): genome-scale metabolic model of Methylocystis bryophila
File iXL608_Methylocystis bryophila.xml in the GitHub repository xinlia/GEM_iXL608.

The model has 845 reactions, 867 metabolites and 608 genes. Metabolites by compartment: cytosol 813, periplasm 27, extracellular space 27.
The model file names no subsystems; reactions are grouped by the subsystem or pathway that their identifiers have in BiGG, VMH, KEGG or MetaCyc, so a group may be only a fragment of its pathway.

Subsystems (reactions, genes):
- Cofactor and Prosthetic Group Biosynthesis: 100, 92
- Cell Envelope Biosynthesis: 66, 43
- Nucleotide Salvage Pathway: 57, 34
- Transport: 48, 0
- Arginine and proline metabolism: 30, 27
- Alternate Carbon Metabolism: 28, 33
- Exchange and demand reactions: 28, 0
- Membrane Lipid Metabolism: 21, 16
- Glycolysis / Gluconeogenesis: 21, 19
- Tyrosine, Tryptophan, and Phenylalanine Metabolism: 21, 19
- Purine and Pyrimidine Biosynthesis: 18, 16
- tRNA charging: 18, 21
- Reactions with no subsystem: 17, 4
- Lipopolysaccharide Biosynthesis / Recycling: 16, 12
- Valine, leucine, and isoleucine metabolism: 14, 14
- Tyrosine metabolism: 12, 9
- Cysteine Metabolism: 12, 16
- Histidine metabolism: 12, 14
- Threonine and Lysine Metabolism: 11, 11
- Methane metabolism: 11, 51
- Methionine Metabolism: 10, 11
- Pentose phosphate pathway: 9, 12
- Folate Metabolism: 9, 13
- Nucleotides and nucleic acids: 8, 2
- Amino Acid Metabolism: 8, 7
- Citric Acid Cycle: 8, 9
- Glycine and Serine Metabolism: 8, 10
- Purine metabolism: 7, 13
- Glycerophospholipid metabolism: 7, 6
- Porphyrin and chlorophyll metabolism: 7, 9
- Tryptophan metabolism: 6, 5
- Pyruvate metabolism: 6, 5
- Alanine and Aspartate Metabolism: 5, 8
- Glutamate metabolism: 5, 8
- Folate biosynthesis: 5, 3
- Valine, leucine and isoleucine degradation: 5, 6
- Oxidative Phosphorylation: 5, 3
- Peptidoglycan Metabolism: 5, 4
- Propanoate metabolism: 4, 7
- Starch and sucrose metabolism: 4, 5
- Pantothenate and CoA biosynthesis: 4, 3
- Nitrogen metabolism: 4, 22
- NAD Metabolism: 4, 3
- Phenylalanine metabolism: 4, 4
- Drug metabolism - other enzymes: 4, 3
- Glyoxylate Metabolism: 3, 4
- Methylglyoxal Metabolism: 3, 6
- Vitamins and Cofactor Biosynthesis: 3, 3
- Thiamine metabolism: 3, 2
- Glycine, serine and threonine metabolism: 3, 4
- Butanoate metabolism: 3, 3
- Nucleotides: 3, 4
- Cofactor biosynthesis: Thiamine (B1): 3, 4
- Amino acid metabolism: Valine, Leucine and Isoleucine biosynthesis: 3, 2
- Fructose and mannose metabolism: 3, 4
- Inorganic Ion Transport and Metabolism: 3, 4
- Central Metabolism: 3, 4
- Glyoxylate and dicarboxylate metabolism: 3, 5
- Anaplerotic Reactions: 3, 6
- Cofactor biosynthesis: Vitamin B12: 3, 3
- Vitamin B6 metabolism: 3, 2
- Citrate cycle (TCA cycle): 3, 5
- TETRAHYDROBIOPTERIN METABOLISM: 3, 1
- Aromatic Compounds Degradation, Toluene Pathway: 2, 1
- Nucleotide Metabolism: 2, 2
- Glycerolipid metabolism: 2, 2
- Phenylalanine, tyrosine and tryptophan biosynthesis: 2, 3
- Cofactor and Prosthetic Group Biosynthesis, Porphyrin and Chlorophyll Metabolism: 2, 4
- Cofactor and Prosthetic Group Metabolism: 2, 2
- Sulfite metabolism: 2, 2
- One carbon pool by folate: 2, 2
- Glutathione metabolism: 2, 3
- Amino acid metabolism: Lysine biosynthesis: 2, 3
- Inositol phosphate metabolism: 2, 2
- Sphingolipid metabolism: 2, 4
- Steroid biosynthesis: 2, 1
- Drug metabolism - cytochrome P450: 2, 2
- Transport, Outer Membrane Porin: 2, 0
- Aromatic Compound degradation: 1, 1
- Urea cycle and metabolism of amino groups: 1, 1
- Pyruvate Met: 1, 1
- Cofactor biosynthesis: Riboflavin biosynthesis: 1, 1
- Cell Wall/Membrane/Envelope Metabolism: 1, 1
- Ascorbate and aldarate metabolism: 1, 1
- Carbohydrates and related molecules: 1, 1
- Styrene degradation: 1, 1
- Cofactor and Prosthetic Group Biosynthesis, Pantothenate and CoA Biosynthesis: 1, 1
- Biotin metabolism: 1, 1
- Stilbene, coumarine and lignin biosynthesis: 1, 1
- Benzoate degradation: 1, 1
- CoA Catabolism: 1, 1
- Methionine Salvage: 1, 1
- Fatty acid activation: 1, 3
- Tetrahydramethanopterin Biosynthesis: 1, 1
- Nitrite metabolism: 1, 1
- Terpenoid backbone biosynthesis: 1, 1
- Cell wall: 1, 1
- C5-Branched dibasic acid metabolism: 1, 2
- Inositol Metabolism: 1, 1
- Nicotinate and nicotinamide metabolism: 1, 1
- Arginine and proline metabolism;Urea cycle and metabolism of amino groups: 1, 1
- Photorespiration/Glyoxylate Degredation: 1, 3
- Lysine metabolism: 1, 1
- Cofactor biosynthesis: Vitamin B6: 1, 1
- Homogentisate Pathway: 1, 1
- Carotenoid biosynthesis: 1, 1
- Purine metabolism (De novo): 1, 1
- Calvin cycle/Pentose phosphate pathway: 1, 1
- Tetrahydrobiopterin: 1, 1
- Fluorobenzoate degradation: 1, 1
- UREA CYCLE: 1, 2
- Selenoamino acid metabolism: 1, 1
- Alanine, aspartate and glutamate metabolism: 1, 1
- Aminosugars metabolism: 1, 1
- Lipopolysaccharide biosynthesis: 1, 1
- Amino sugar and nucleotide sugar metabolism: 1, 1
- Aromatic Compounds Degradation, B Ketoadipate pathway: 1, 1
- VITAMIN A METABOLISM: 1, 2
- siderophore biosynthesis: 1, 1
- Fatty acid biosynthesis: 1, 0
- Transport, Inner Membrane: 1, 0
- Membrane bioenergetics: 1, 0
- Transport, extracellular: 1, 0
- Photosynthesis/respiration: 1, 0
- Pyrimidine Biosynthesis: 1, 0
- Stickland Reaction: 1, 0
- Biosynthesis of steroids: 1, 0

Biomass reaction Methylocystis_bryophila biomass reaction: 0.0048082 3-Phospho-D-glycerate + 0.0001202 6-Phospho-D-gluconate + 8.0136e-05 Acetyl-CoA + 0.53767 L-Alanine + 0.0001763 S-Adenosyl-L-methionine + 0.00080136 AMP + 0.24352 L-Arginine + 0.14346 L-Asparagine + 0.41952 L-Aspartate + 59.8782 ATP + 0.0080136 Calcium + 0.001 cardiolipin with palmitic acid and palmitoleic acid + 0.0011 cardiolipin with myristic and palmitoleic acid + 0.001 cardiolipin with palmitoleic acid + 0.00080136 Citrate + 0.0001763 Coenzyme A + 0.00080136 Co2+ + 0.003 phosphatidyl choline with palmitic acid and palmitoleic acid + 0.0031 phosphatidyl choline with myristic and palmitoleic acid + 0.003 phosphatidyl choline with palmitoleic acid + 0.0416 phosphatidyl ethanol amine with palmitic acid and palmitoleic acid + 0.0087 phosphatidyl ethanol amine with myristic and palmitoleic acid + 0.0385 phosphatidyl ethanol amine with palmitoleic acid + 0.0083 phosphatidyl glycerol with palmitic acid and palmitoleic acid + 0.0022 phosphatidyl glycerol with myristic and palmitoleic acid + 0.0045 phosphatidyl glycerol with palmitoleic acid + 0.0604 CTP + 0.0080136 Copper + 0.036166 L-Cysteine + 0.0148 DATP + 0.0148 DCTP + 0.0259 DGTP + 0.0259 DTTP + 0.0024041 Beta-D-Fructose 6-phosphate + 0.0001763 Flavin adenine dinucleotide oxidized + 0.00080136 Beta-D-Fructose 1,6-bisphosphate + 0.004728 Fe2+ + 0.0001763 FMN + 0.0001763 Reduced FMN + 0.00080136 Fumarate + 0.0024041 Glyceraldehyde 3-phosphate + 0.0016027 Beta D glucose 6 phosphate + 0.18083 L-Glutamine + 0.47739 L-Glutamate + 0.53405 Glycine + 0.0001763 Reduced glutathione + 0.0642 GTP + 59.81 H2O + 0.0075 Hexadecanoate (n-C16:0) + 0.0236 Hexadecenoate (n-C16:1) + 0.10609 L-Histidine + 0.30862 L-Isoleucine + 0.0016 KDO(2)-lipid IV(A) + 0.31344 L-Leucine + 0.30138 L-Lysine + 0.0032055 L-Malate + 0.14466 L-Methionine + 0.056095 Magnesium + 0.0016027 Nicotinamide adenine dinucleotide + 0.0016027 Nicotinamide adenine dinucleotide - reduced + 0.00080136 Nicotinamide adenine dinucleotide phosphate + 0.00080136 Nicotinamide adenine dinucleotide phosphate - reduced + 0.0040068 Phosphoenolpyruvate + 0.23628 L-Phenylalanine + 0.0001763 Protoheme C34H30FeN4O4 + 0.23508 L-Proline + 0.01202 Pyruvate + 0.00080136 D-Ribulose 5-phosphate + 0.27727 L-Serine + 0.0016027 Succinate + 0.31344 L-Threonine + 0.086798 L-Tryptophan + 0.072 Tetradecanoate (n-C14:0) + 0.16877 L-Tyrosine + 0.0425 Undecaprenyl-diphospho-N-acetylmuramoyl-(N-acetylglucosamine)-L-ala-D-glu-meso-2,6-diaminopimeloyl-D-ala-D-ala + 0.0604 UTP + 0.41109 L-Valine => 59.7458 ADP + 59.6758 H+ + mbry_biomass + 59.7458 Phosphate